B_producta (DriesClose/Validation-PaRMMoSaHN): ketogenesis
Organism: an organism or community that the file does not name
5 reactions and 2 genes.

1. 3-hydroxy-3-(4-methylpent-3-en-1-yl)glutaryl-CoA acetate-lyase (7-methyl-3-oxooct-6-enoyl-CoA-forming), EC 4.1.3.4
   3-Hydroxy-3-(4-methylpent-3-en-1-yl)glutaryl-CoA <=> Acetate + 7-Methyl-3-oxo-6-octenoyl-CoA  (cytosol)
   KEGG R08090; MetaNetX MNXR111669

2. Acetyl-CoA:acetyl-CoA C-acetyltransferase, EC 2.3.1.16, 2.3.1.9
   2 Acetyl-CoA <=> CoA + Acetoacetyl-CoA  (cytosol)
   Genes: OCPOBL_18985
   KEGG R00238; MetaNetX MNXR95194

3. acetyl-CoA:acetoacetyl-CoA C-acetyltransferase (thioester-hydrolysing, carboxymethyl-forming), EC 2.3.3.10, 4.1.3.5
   H2O + Acetyl-CoA + Acetoacetyl-CoA => H+ + CoA + HMG-CoA  (cytosol)
   Genes: OCPOBL_08945
   KEGG R01978; MetaNetX MNXR107257

4. (S)-3-hydroxy-3-methylglutaryl-CoA acetoacetate-lyase (acetyl-CoA-forming), EC 4.1.3.4
   HMG-CoA => Acetyl-CoA + Acetoacetate  (cytosol)
   KEGG R01360; MetaNetX MNXR106950

5. butanoyl-CoA:acetyl-CoA C-butanoyltransferase, EC 2.3.1.9, 2.3.1.16
   Acetyl-CoA + Butyryl-CoA <=> CoA + 3-Oxohexanoyl-CoA  (cytosol)
   Genes: OCPOBL_18985
   KEGG R01177; MetaNetX MNXR95196

Genes: OCPOBL_18985, OCPOBL_08945